Exchange/demand reaction in Acinetobacter baumannii Naval 82
Subsystem of AGORA2 Acinetobacter baumannii Naval 82, a genome-scale metabolic model of Acinetobacter baumannii Naval 82, version 2.01. It holds 152 reactions and 107 genes.

1. Demand for ATP, Cytosolic
   ATP + H2O → ADP + H+ + phosphate  (cytosol)
   MetaNetX MNXR892

2. DNA replication
   → DNA replication  (cytosol)
   Genes: ACINNAV82_RS10510 and ACINNAV82_RS13645 and ACINNAV82_RS15270 and ACINNAV82_RS18645 and unknown gene and ACINNAV82_RS06105 and ACINNAV82_RS21505 and ACINNAV82_RS18250 and ACINNAV82_RS23640 and ACINNAV82_RS15430 and (ACINNAV82_RS10795 or ACINNAV82_RS06935) and ACINNAV82_RS13635 and (ACINNAV82_RS21805 or ACINNAV82_RS21150) and unknown genes and ACINNAV82_RS10555 and ACINNAV82_RS13175 and unknown gene and ACINNAV82_RS10515 and ACINNAV82_RS13180 and ACINNAV82_RS10385 and ACINNAV82_RS13190 and ACINNAV82_RS15620

3. Protein biosynthesis
   → Protein biosynthesis  (cytosol)
   Genes: ACINNAV82_RS10270 and ACINNAV82_RS17665 and ACINNAV82_RS17330 and ACINNAV82_RS07990 and unknown gene and ACINNAV82_RS19595 and ACINNAV82_RS17600 and ACINNAV82_RS17645 and ACINNAV82_RS19625 and ACINNAV82_RS17550 and ACINNAV82_RS17555 and ACINNAV82_RS12375 and ACINNAV82_RS09110 and ACINNAV82_RS17545 and ACINNAV82_RS14410 and ACINNAV82_RS09670 and ACINNAV82_RS22760 and ACINNAV82_RS17535 and ACINNAV82_RS16900 and ACINNAV82_RS09115 and ACINNAV82_RS08715 and ACINNAV82_RS20730 and ACINNAV82_RS17650 and ACINNAV82_RS18600 and ACINNAV82_RS17625 and ACINNAV82_RS17585 and ACINNAV82_RS07540 and ACINNAV82_RS15975 and ACINNAV82_RS17135 and ACINNAV82_RS20725 and ACINNAV82_RS20710 and ACINNAV82_RS18325 and ACINNAV82_RS13540 and ACINNAV82_RS12365 and ACINNAV82_RS08355 and ACINNAV82_RS19620 and ACINNAV82_RS18595 and (ACINNAV82_RS20970 or ACINNAV82_RS18885) and ACINNAV82_RS17655 and ACINNAV82_RS07985 and ACINNAV82_RS17640 and ACINNAV82_RS11830 and ACINNAV82_RS09680 and ACINNAV82_RS17560 and ACINNAV82_RS13240 and ACINNAV82_RS19575 and ACINNAV82_RS17575 and ACINNAV82_RS17335 and ACINNAV82_RS12370 and ACINNAV82_RS17605 and ACINNAV82_RS17595 and ACINNAV82_RS17620 and ACINNAV82_RS19230 and ACINNAV82_RS10940 and ACINNAV82_RS17570 and ACINNAV82_RS17540 and ACINNAV82_RS10265 and ACINNAV82_RS19660 and ACINNAV82_RS17120 and ACINNAV82_RS17630 and ACINNAV82_RS10490 and ACINNAV82_RS09675 and ACINNAV82_RS17530 and ACINNAV82_RS17590 and ACINNAV82_RS17580 and ACINNAV82_RS20580 and ACINNAV82_RS05620 and ACINNAV82_RS19600 and ACINNAV82_RS21545 and ACINNAV82_RS17565 and ACINNAV82_RS13170 and ACINNAV82_RS18240 and ACINNAV82_RS09105 and ACINNAV82_RS17610 and ACINNAV82_RS20795 and unknown gene and ACINNAV82_RS17615

4. RNA transcription
   → RNA transcription  (cytosol)
   Genes: ACINNAV82_RS08275 and unknown gene and ACINNAV82_RS17130 and ACINNAV82_RS13165 and unknown gene and ACINNAV82_RS20660 and ACINNAV82_RS06470 and ACINNAV82_RS0104670 and unknown gene and ACINNAV82_RS17660 and ACINNAV82_RS09095 and ACINNAV82_RS21655 and ACINNAV82_RS09100

Boundary reactions, cytosol, leaves the system: 4-Hydroxy-benzyl alcohol; 5-deoxyribose; 5-Methylthio-D-ribose; S-Adenosyl-4-methylthio-2-oxobutanoate; Sodium; Biotin; 5-Deoxyadenosine; [ThiS protein].

Boundary reactions, extracellular space, both ways: 4-Aminobutanoate; 4-hydroxyphenylacetate; 7-Aminoclonazepam; Malonate; L-cysteate(1-); Acetate; Acetoacetate; Acetaldehyde; N-acetyl-D-glucosamine; Adenine; Adenosine; Adenosylcobalamin; 2-Oxoglutarate; D-alanine; L-alanine; L-alanyl-L-aspartate; L-alanyl-L-glutamine; L-alanyl-L-glutamate; L-alanylglycine; L-alanyl-L-histidine; L-alanyl-L-leucine; L-alanyl-L-threonine; 7-Amino Nitrozepam; Arbutin; L-arginine; L-aspartate; Butyrate; butanesulfonate; calcium(2+); Cob(I)alamin; Cob(II)alamin; Cadmium; L-cysteinylglycine; Chloramphenicol; Choline; Citrate; Chloride; Carbon dioxide; Co2+; Cu2+; Clonazepam; ethanesulfonate; Ethanol; Fe2+; Fe3+; Ferrichrome; D-Fructose; Fumarate; D-Galactarate; D-Galactonate; galactitol; D-Glucosamine; glycolaldehyde; D-glucose; D-glucarate(2-); L-glutamate; Glycine; Glycyl-L-asparagine; Glycyl-L-aspartate; glycine betaine; Gly-Cys; Glycyl-L-glutamine; Glycyl-L-glutamate; Glycylleucine; Glycyl-L-methionine; Glycylphenylalanine; Glycylproline; Glycyl-L-tyrosine; proton; Water; hexanesulfonate; Hg2+; L-histidine; Hypoxanthine; L-isoleucine; Isethionic acid; potassium; D-lactate; L-lactate; L-leucine; L-lysine; L-malate; Maltose; D-Mannose; methanol; D-Methionine; L-methionine; L-methionyl-L-alanine; L-methionine-R-sulfoxide; L-Methionine Sulfoxide; magnesium; Mn2+; D-Mannitol; 3-(n-Morpholino)Propanesulfonic Acid; Menaquinone 8; methanesulfonate; Sodium; Nicotinate; Nitrosochloramphenicol; Ammonium; Nitrite; Nitrate; Nitrazepam, Benzalin, Neozepam; O2; octadecanoate (n-C18:0); Ornithine; oxalate(2-); phenylacetate; Lead; L-phenylalanine; Protoheme; keto-phenylpyruvate; hydrogenphosphate; Pimelate; (R)-Pantothenate; Diphosphate; L-proline; Riboflavin; Salicin; D-glucitol; D-serine; L-serine; sulfate; Spermidine; Succinate; Sucrose; sulfoacetate; Taurine; Trehalose; L-tryptophan; thiosulfate(2-); tetradecanoate (n-C14:0); L-tyrosine; uracil; L-valine; Xanthine; Zinc.

Boundary reactions, cytosol, both ways: Produced biomass; Sulfur; Thiocarboxy-[ThiS protein].